One carbon pool by folate in Faecalibacterium prausnitzii 3 (metagenomic species pangenome msp_0388)
Subsystem of Gut microbiome atlas model msp_0388, a genome-scale metabolic model of Faecalibacterium prausnitzii 3 (metagenomic species pangenome msp_0388). It holds 11 reactions.
The model file names no subsystems; reactions are grouped by the subsystem or pathway that their identifiers have in BiGG, VMH, KEGG or MetaCyc, so a group may be only a fragment of its pathway.

- NADP + 5-10-Methylenetetrahydrofolate <-> NADPH + 5-10-Methenyltetrahydrofolate in the cytosol. 5,10-methylenetetrahydrofolate:NADP+ oxidoreductase (EC 1.5.1.5), no gene assigned.
- H2O + 5-10-Methenyltetrahydrofolate <-> H+ + 10-Formyltetrahydrofolate in the cytosol. 5,10-Methenyltetrahydrofolate 5-hydrolase(decyclizing) (EC 3.5.4.9, 6.3.4.3), no gene assigned.
- 10-Formyltetrahydrofolate + L-Methionyl-tRNA -> H+ + Tetrahydrofolate + N-Formylmethionyl-tRNA in the cytosol. 10-Formyltetrahydrofolate:L-methionyl-tRNA N-formyltransferase (EC 2.1.2.9), no gene assigned.
- ATP + Formate + Tetrahydrofolate -> ADP + Phosphate + 10-Formyltetrahydrofolate in the cytosol. Formate:tetrahydrofolate ligase (ADP-forming) (EC 3.5.4.9, 6.3.4.3), no gene assigned.
- 2 NAD + Tetrahydrofolate <-> 2 NADH + 2 H+ + Folate in the cytosol. 5,6,7,8-Tetrahydrofolate:NAD+ oxidoreductase (EC 1.5.1.3), no gene assigned.
- H2O + 5-10-Methenyltetrahydrofolate + GAR -> 2 H+ + Tetrahydrofolate + N-Formyl-GAR in the cytosol. rxn03005 (EC 2.1.2.2), no gene assigned.
- NADPH + H+ + 5-10-Methylenetetrahydrofolate -> NADP + 5-Methyltetrahydrofolate in the cytosol. 5-methyltetrahydrofolate:NADP+ oxidoreductase (EC 1.5.1.20, 1.7.99.5), no gene assigned.
- ATP + 5-Formyltetrahydrofolate -> ADP + Phosphate + 5-10-Methenyltetrahydrofolate in the cytosol. 5-Formyltetrahydrofolate cyclo-ligase (ADP-forming) (EC 6.3.3.2), no gene assigned.
- 2 H+ + 5-Formiminotetrahydrofolate -> NH3 + 5-10-Methenyltetrahydrofolate in the cytosol. 5-Formiminotetrahydrofolate ammonia-lyase (cyclizing) (EC 4.3.1.4), no gene assigned.
- L-Glutamate + 5-Formyltetrahydrofolate -> H+ + Tetrahydrofolate + N-Formyl-L-glutamate in the cytosol. 5-Formyltetrahydrofolate:L-glutamate N-formiminotransferase (EC 2.1.2.5), no gene assigned.
- NADH + H+ + 5-10-Methylenetetrahydrofolate -> NAD + 5-Methyltetrahydrofolate in the cytosol. 5-methyltetrahydrofolate:NAD+ oxidoreductase (EC 1.5.1.20), no gene assigned.